# De Novo Triacylglycerol Biosynthesis TG(20:1(11Z)/20:4(5Z,8Z,11Z,14Z)/20:2(11Z,14Z)) (SMP0034484, PW035386)

Organism: Homo sapiens
Category: Metabolite Pathway / Metabolic

## Summary
A triglyceride (TG, triacylglycerol, TAG, or triacylglyceride) is an ester derived from glycerol and three fatty acids. Triglycerides are the main constituents of body fat in humans and other animals, as well as vegetable fat. They are also present in the blood to enable the bidirectional transference of adipose fat and blood glucose from the liver, and are a major component of human skin oils. (Wikipedia) De novo biosynthesis of triglycerides is also known as the phosphatidic acid pathway, and it is mainly associated with the liver and adipose tissue. All membrane-localized enzymes are coloured dark green in the image. First, dihydroxyacetone phosphate (or glycerone phosphate) from glycolysis is used by the cytosolic enzyme glycerol-3-phosphate dehydrogenase [NAD(+)] to synthesize sn-glycerol 3-phosphate. Second, the mitochondrial outer membrane enzyme glycerol-3-phosphate acyltransferase esterifies an acyl-group to the sn-1 position of sn-glycerol 3-phosphate to form 1-acyl-sn-glycerol 3-phosphate (lysophosphatidic acid or LPA). The next three steps are localized to the endoplasmic reticulum membrane. The enzyme 1-acyl-sn-glycerol-3-phosphate acyltransferase converts LPA into phosphatidic acid (1,2-diacyl-sn-glycerol 3-phosphate) by esterifying an acyl-group to the sn-2 position of the glycerol backbone. Next, magnesium-dependent phosphatidate phosphatase catalyzes the conversion of phosphatidic acid into diacylglycerol. Last, the enzyme diacylglycerol O-acyltransferase synthesizes triacylglycerol from diacylglycerol and a fatty acyl-CoA.

## Proteins
Glycerol-3-phosphate acyltransferase 1, mitochondrial (GPAM, Q9HCL2); Glycerol-3-phosphate dehydrogenase [NAD(+)], cytoplasmic (GPD1, P21695); 1-acyl-sn-glycerol-3-phosphate acyltransferase alpha (AGPAT1, Q99943); Diacylglycerol O-acyltransferase 1 (DGAT1, O75907); Phosphatidate phosphatase LPIN1 (LPIN1, Q14693)

## Metabolites
Arachidonyl-CoA; Coenzyme A; DG(20:1(11Z)/20:4(5Z,8Z,11Z,14Z)/0:0); Dihydroxyacetone phosphate; Eicosadienoyl-CoA; Glycerol 3-phosphate; Gondoyl-CoA; Hydrogen Ion; LPA(20:1(11Z)/0:0); NAD; NADH; PA(20:1(11Z)/20:4(5Z,8Z,11Z,14Z)); Phosphate; TG(20:1(11Z)/20:4(5Z,8Z,11Z,14Z)/20:2(11Z,14Z)); Water

## Reactions
1. NADH + Dihydroxyacetone phosphate + Hydrogen Ion => NAD + Glycerol 3-phosphate; catalysed by Glycerol-3-phosphate dehydrogenase [NAD(+)], cytoplasmic (GPD1)
2. Gondoyl-CoA + Glycerol 3-phosphate => Coenzyme A + LPA(20:1(11Z)/0:0); catalysed by Glycerol-3-phosphate acyltransferase 1, mitochondrial (GPAM)
3. LPA(20:1(11Z)/0:0) + Arachidonyl-CoA => Coenzyme A + PA(20:1(11Z)/20:4(5Z,8Z,11Z,14Z)); catalysed by 1-acyl-sn-glycerol-3-phosphate acyltransferase alpha (AGPAT1)
4. Water + PA(20:1(11Z)/20:4(5Z,8Z,11Z,14Z)) => DG(20:1(11Z)/20:4(5Z,8Z,11Z,14Z)/0:0) + Phosphate; catalysed by Phosphatidate phosphatase LPIN1 (LPIN1)
5. DG(20:1(11Z)/20:4(5Z,8Z,11Z,14Z)/0:0) + Eicosadienoyl-CoA => Coenzyme A + TG(20:1(11Z)/20:4(5Z,8Z,11Z,14Z)/20:2(11Z,14Z)); catalysed by Diacylglycerol O-acyltransferase 1 (DGAT1)

## Linked pathways
Glycolysis via Dihydroxyacetone phosphate

## References
PMID 18238778, PMID 21873652, PMID 16214399, PMID 8944226, PMID 24549054, PMID 7772607, PMID 14702039, PMID 17974005